One subsystem of Gut microbiome atlas model msp_0574c, a genome-scale metabolic model of Fusobacterium necrophorum (metagenomic species pangenome msp_0574c): 5 reactions.
The model file names no subsystems; reactions are grouped by the subsystem or pathway that their identifiers have in BiGG, VMH, KEGG or MetaCyc, so a group may be only a fragment of its pathway.

1. 3'-Phospho-5'-adenylyl sulfate 3'(2')-phosphohydrolase, EC 3.1.3.7
   H2O + 3-phosphoadenylylsulfate => Phosphate + H+ + APS  (cytosol)

2. Sulfur:oxygen oxidoreductase, EC 1.13.11.18
   H2O + O2 + S => H+ + Sulfite  (cytosol)

3. Sulfite:oxygen oxidoreductase, EC 1.8.3.1
   H2O + O2 + Sulfite => H2O2 + Sulfate + H+  (cytosol)

4. hydrogen-sulfide:NADP+ oxidoreductase, EC 1.8.1.2, 1.8.2.2
   3 NADPH + 4 H+ + Sulfite => 3 H2O + 3 NADP + H2S  (cytosol)

5. adenosine 3',5'-bisphosphate,sulfite:oxidized-thioredoxin oxidoreductase, EC 1.8.4.8
   3-phosphoadenylylsulfate + trdrd => Adenosine 3-5-bisphosphate + Sulfite + trdox  (cytosol)

Subsystem: Sulfur metabolism